Arginine and proline metabolism in Escherichia coli (genome 562.46724)
Subsystem of BiGGr 562_46724, a genome-scale metabolic model of Escherichia coli (genome 562.46724). It holds 38 reactions and 39 genes.
The model file names no subsystems; reactions are grouped by the subsystem or pathway that their identifiers have in BiGG, VMH, KEGG or MetaCyc, so a group may be only a fragment of its pathway.

reaction | equation | compartment | EC | gene rule | PMID
ACODA: acetylornithine deacetylase | N(2)-acetyl-L-ornithine + H2O → acetate + L-ornithinium(1+) | cytosol | 3.5.1.14, 3.5.1.16 | DOCAPOMN_05131 | -
OCBT2i: ornithine carbamoyltransferase | carbamoyl phosphate(2-) + L-ornithinium(1+) ⇌ L-citrulline + hydron + phosphate | cytosol | - | DOCAPOMN_04808 or DOCAPOMN_04808 | -
ARGSS: argininosuccinate synthase | L-aspartate(1-) + ATP(4-) + L-citrulline → adenosine 5'-monophosphate(2-) + (N(omega)-L-arginino)succinate(1-) + hydron + diphosphate(3-) | cytosol | 6.3.4.5 | DOCAPOMN_00643 | -
ARGSL: argininosuccinate lyase | (N(omega)-L-arginino)succinate(1-) ⇌ L-argininium(1+) + fumarate(2-) | cytosol | 4.3.2.1 | DOCAPOMN_05128 | -
ARGDC: arginine decarboxylase | L-argininium(1+) + hydron → agmatinium(2+) + CO2 | cytosol | 4.1.1.19 | DOCAPOMN_04942 | -
AGMT: agmatinase | agmatinium(2+) + H2O → 1,4-butanediammonium + carbamimidic acid | cytosol | 3.5.3.11 | DOCAPOMN_00873 | -
PTRCTA: Putrescine Transaminase | 2-oxoglutarate(2-) + 1,4-butanediammonium → 4-ammoniobutanal + L-glutamate(1-) | cytosol | 2.6.1.29, 2.6.1.82 | DOCAPOMN_00744 | -
ABUTD: Aminobutyraldehyde dehydrogenase | 4-ammoniobutanal + H2O + NAD(1-) → gamma-aminobutyric acid + 2 hydron + NADH(2-) | cytosol | 1.2.1.-, 1.2.1.19, 1.2.1.3 | DOCAPOMN_02756 | -
ABTA: 4-aminobutyrate transaminase | gamma-aminobutyric acid + 2-oxoglutarate(2-) → L-glutamate(1-) + 4-oxobutanoate | cytosol | 2.6.1.19 | DOCAPOMN_01179 or DOCAPOMN_02856 | -
ACOTA: acetylornithine transaminase | N(2)-acetyl-L-ornithine + 2-oxoglutarate(2-) ⇌ 2-acetamido-5-oxopentanoate + L-glutamate(1-) | cytosol | 2.6.1.11 | DOCAPOMN_02335 or DOCAPOMN_00473 or DOCAPOMN_01179 or DOCAPOMN_02856 | -
AGPR: N-acetyl-g-glutamyl-phosphate reductase | 2-acetamido-5-oxopentanoate + NADP(3-) + phosphate ⇌ N-acetyl-L-gamma-glutamyl phosphate(3-) + hydron + NADPH(4-) | cytosol | 1.2.1.38 | DOCAPOMN_05130 | -
G5SD: glutamate-5-semialdehyde dehydrogenase | L-gamma-glutamyl phosphate(2-) + hydron + NADPH(4-) → L-glutamic 5-semialdehyde zwitterion + NADP(3-) + phosphate | cytosol | 1.2.1.41 | DOCAPOMN_04351 | -
G5SADs: L-glutamate 5-semialdehyde dehydratase (spontaneous) | L-glutamic 5-semialdehyde zwitterion → (S)-1-pyrroline-5-carboxylate + H2O + hydron | cytosol | - | none (spontaneous) | -
ADMDC: adenosylmethionine decarboxylase | (S)-S-adenosyl-L-methionine + hydron → S-adenosylmethioninaminium + CO2 | cytosol | 4.1.1.50 | DOCAPOMN_04552 | -
SPMS: spermidine synthase | S-adenosylmethioninaminium + 1,4-butanediammonium → 5'-S-methyl-5'-thioadenosine + hydron + spermidine(3+) | cytosol | 2.5.1.16 | DOCAPOMN_04551 | -
MTAN: methylthioadenosine nucleosidase | 5'-S-methyl-5'-thioadenosine + H2O → S-methyl-5-thio-D-ribofuranose + adenine | cytosol | 3.2.2.16, 3.2.2.9 | DOCAPOMN_04459 | -
P5CR: pyrroline-5-carboxylate reductase | (S)-1-pyrroline-5-carboxylate + 2 hydron + NADPH(4-) → NADP(3-) + L-proline | cytosol | 1.5.1.2 | DOCAPOMN_04153 | -
SSALy: succinate-semialdehyde dehydrogenase (NADP) | H2O + NADP(3-) + 4-oxobutanoate → 2 hydron + NADPH(4-) + succinate(2-) | cytosol | 1.2.1.16, 1.2.1.79 | DOCAPOMN_02666 or DOCAPOMN_01180 | -
SADH: Succinylarginine dihydrolase | 2 H2O + 2 hydron + N(2)-(3-carboxylatopropionyl)-L-arginine(1-) → CO2 + 2 ammonium + N(2)-succinyl-L-ornithinate(1-) | cytosol | 3.5.3.23 | DOCAPOMN_02338 | -
SOTA: Succinylornithine transaminase | 2-oxoglutarate(2-) + N(2)-succinyl-L-ornithinate(1-) → L-glutamate(1-) + N-succinyl-L-glutamic 5-semialdehyde(2-) | cytosol | 2.6.1.81 | DOCAPOMN_02335 | -
GLU5K: glutamate 5-kinase | ATP(4-) + L-glutamate(1-) → ADP(3-) + L-gamma-glutamyl phosphate(2-) | cytosol | 2.7.2.11 | DOCAPOMN_04352 | -
ACGS: N-acetylglutamate synthase | acetyl-CoA(4-) + L-glutamate(1-) → N-acetyl-L-glutamate(2-) + coenzyme A(4-) + hydron | cytosol | 2.3.1.1 | DOCAPOMN_01016 | -
ACGK: acetylglutamate kinase | N-acetyl-L-glutamate(2-) + ATP(4-) → N-acetyl-L-gamma-glutamyl phosphate(3-) + ADP(3-) | cytosol | 2.7.2.8 | DOCAPOMN_05129 | -
ORNDC: Ornithine Decarboxylase | hydron + L-ornithinium(1+) → CO2 + 1,4-butanediammonium | cytosol | 4.1.1.17 | DOCAPOMN_00846 or DOCAPOMN_03860 | -
SGSAD: Succinylglutamic semialdehyde dehydrogenase | H2O + NAD(1-) + N-succinyl-L-glutamic 5-semialdehyde(2-) → 2 hydron + NADH(2-) + N-(3-carboxylatopropanoyl)-L-glutamate(3-) | cytosol | 1.2.1.71 | DOCAPOMN_02337 | -
SGDS: Succinylglutamate desuccinylase | H2O + N-(3-carboxylatopropanoyl)-L-glutamate(3-) → L-glutamate(1-) + succinate(2-) | cytosol | 3.5.1.96 | DOCAPOMN_02339 | -
PROD3: Proline dehydrogenase (q8) | L-proline + ubiquinone-8 → (S)-1-pyrroline-5-carboxylate + hydron + ubiquinol-8 | cytosol | - | DOCAPOMN_03417 | -
P5CD: 1-pyrroline-5-carboxylate dehydrogenase | (S)-1-pyrroline-5-carboxylate + 2 H2O + NAD(1-) → L-glutamate(1-) + hydron + NADH(2-) | cytosol | 1.2.1.88, 1.5.1.12 | DOCAPOMN_03417 | -
GSPMDS: Glutathionylspermidine synthetase | ATP(4-) + glutathionate(1-) + spermidine(3+) → ADP(3-) + glutathionylspermidinium(2+) + hydron + phosphate | cytosol | 6.3.1.8, 6.3.1.9 | DOCAPOMN_00823 | -
GSPMDA: Glutathionylspermidine amidase | glutathionylspermidinium(2+) + H2O → glutathionate(1-) + spermidine(3+) | cytosol | 3.5.1.-, 3.5.1.78 | DOCAPOMN_00823 | -
SPMDAT1: Spermidine acetyltransferase | acetyl-CoA(4-) + spermidine(3+) → N(1)-acetylspermidinium(2+) + coenzyme A(4-) + hydron | cytosol | 2.3.1.57 | DOCAPOMN_02504 | -
SPMDAT2: Spermidine acetyltransferase (N8) | acetyl-CoA(4-) + spermidine(3+) → coenzyme A(4-) + hydron + N(8)-acetylspermidinium(2+) | cytosol | 2.3.1.57, 2.6.1.29 | DOCAPOMN_02504 | -
APCS: aminopropylcadaverine synthase | cadaverine(2+) + S-adenosylmethioninaminium → 5'-S-methyl-5'-thioadenosine + hydron + aminopropylcadaverine(3+) | cytosol | 2.5.1, 2.5.1.16 | DOCAPOMN_04551 | -
SSALx: succinate-semialdehyde dehydrogenase (NAD) | H2O + NAD(1-) + 4-oxobutanoate → 2 hydron + NADH(2-) + succinate(2-) | cytosol | 1.2.1.16, 1.2.1.24 | DOCAPOMN_02666 | -
AST: Arginine succinyltransferase | L-argininium(1+) + succinyl-CoA(5-) → coenzyme A(4-) + hydron + N(2)-(3-carboxylatopropionyl)-L-arginine(1-) | cytosol | 2.3.1.109 | DOCAPOMN_02336 | -
CBPS: carbamoyl-phosphate synthase (glutamine-hydrolysing) | 2 ATP(4-) + L-glutamine + H2O + hydrogencarbonate → 2 ADP(3-) + carbamoyl phosphate(2-) + L-glutamate(1-) + 2 hydron + phosphate | cytosol | 6.3.5.5 | DOCAPOMN_04639 and DOCAPOMN_04638 | -
ARGDCpp: arginine decarboxylase | L-argininium(1+) + hydron → agmatinium(2+) + CO2 | periplasm | 4.1.1.19 | DOCAPOMN_00871 | -
AMPTASEPG: aminopeptidase (pro-gly) | H2O + L-prolinylglycine zwitterion → glycine + L-proline | cytosol | - | DOCAPOMN_01318 or DOCAPOMN_03562 or DOCAPOMN_04802 or DOCAPOMN_04357 | -